Cardiolipin Biosynthesis CL(10:0/i-12:0/17:0/i-24:0) (SMP0180253, PW181945)

Organism: Homo sapiens
Category: Metabolic

Description
Cardiolipin (CL) is an important component of the inner mitochondrial membrane where it constitutes about 20% of the total lipid composition. It is essential for the optimal function of numerous enzymes that are involved in mitochondrial energy metabolism (Wikipedia). Cardiolipin biosynthesis occurs mainly in the mitochondria, but there also exists an alternative synthesis route for CDP-diacylglycerol that takes place in the endoplasmic reticulum. This second route may supplement this pathway. All membrane-localized enzymes are coloured dark green in the image. First, dihydroxyacetone phosphate (or glycerone phosphate) from glycolysis is used by the cytosolic enzyme glycerol-3-phosphate dehydrogenase [NAD(+)] to synthesize sn-glycerol 3-phosphate. Second, the mitochondrial outer membrane enzyme glycerol-3-phosphate acyltransferase esterifies an acyl-group to the sn-1 position of sn-glycerol 3-phosphate to form 1-acyl-sn-glycerol 3-phosphate (lysophosphatidic acid or LPA). Third, the enzyme 1-acyl-sn-glycerol-3-phosphate acyltransferase converts LPA into phosphatidic acid (PA or 1,2-diacyl-sn-glycerol 3-phosphate) by esterifying an acyl-group to the sn-2 position of the glycerol backbone. PA is then transferred to the inner mitochondrial membrane to continue cardiolipin synthesis. Fourth, magnesium-dependent phosphatidate cytidylyltransferase catalyzes the conversion of PA into CDP-diacylglycerol. Fifth, CDP-diacylglycerol--glycerol-3-phosphate 3-phosphatidyltransferase synthesizes phosphatidylglycerophosphate (PGP). Sixth, phosphatidylglycerophosphatase and protein-tyrosine phosphatase dephosphorylates PGP to form phosphatidylglycerol (PG). Last, cardiolipin synthase catalyzes the synthesis of cardiolipin by transferring a phosphatidyl group from a second CDP-diacylglycerol to PG. It requires a divalent metal cation cofactor.

References
PMID 16678169, PMID 21173190, PMID 22409430, PMID 16460752, PMID 24549054, PMID 7772607, PMID 14702039, PMID 17974005